One subsystem of BL (cumbof/muODE), a genome-scale metabolic model of an organism or community that the file does not name: 15 reactions and 9 genes.

- ATP + Acetate <-> ADP + Acetylphosphate in the cytosol. ATP:acetate phosphotransferase (EC 2.7.2.1), encoded by CP001095_1_1786 or CP001095_1_2003.
- Phosphate + Acetyl-CoA <-> CoA + Acetylphosphate in the cytosol. acetyl-CoA:phosphate acetyltransferase (EC 2.3.1.8), encoded by CP001095_1_1785.
- NAD + L-Lactate <-> H+ + Pyruvate + NADH in the cytosol. (S)-Lactate:NAD+ oxidoreductase (EC 1.1.1.27), encoded by CP001095_1_1091 or CP001095_1_842.
- Pyruvate + CoA -> Acetyl-CoA + Formate in the cytosol. Acetyl-CoA:formate C-acetyltransferase (EC 2.3.1.54), encoded by CP001095_1_1770.
- L-Malate <-> H2O + Fumarate in the cytosol. (S)-malate hydro-lyase (fumarate-forming) (EC 4.2.1.2), encoded by CP001095_1_323.
- Fumarate + Menaquinol 8 -> Succinate + Menaquinone 8 in the cytosol. fumarate reductase (EC 1.3.5.1), encoded by CP001095_1_1756 or CP001095_1_911.
- Succinate + Ubiquinone-8 -> Fumarate + Ubiquinol-8 in the cytosol. fumarate reductase complex (i.e. FRD, involved in anaerobic respiration, repressed in aerobic respiration) (EC 1.3.5.1), encoded by CP001095_1_1756 or CP001095_1_911.
- Fumarate + 2-Demethylmenaquinol 8 -> Succinate + 2-Demethylmenaquinone 8 in the cytosol. fumarate reductase (EC 1.3.5.1), encoded by CP001095_1_1756 or CP001095_1_911.
- Succinate + Ubiquinone-6 -> Fumarate + Ubiquinol-6 in the cytosol. Succinic dehydrogenase (EC 1.3.5.1), encoded by CP001095_1_1756 or CP001095_1_911.
- Fumarate + Menaquinol6 -> Succinate + Menaquinone6 in the cytosol. fumarate reductase (EC 1.3.5.1), encoded by CP001095_1_1756 or CP001095_1_911.
- Fumarate [cytosol] + mql7 [extracellular space] <-> Succinate [cytosol] + Menaquinone 7 [extracellular space]. succinate dehydrogenase (menaquinol 7:0 proton) (EC 1.3.5.1), encoded by CP001095_1_1756 or CP001095_1_911.
- Fumarate [cytosol] + methymenaquinol 7 [extracellular space] -> Succinate [cytosol] + methylmenaquinone 7 [extracellular space]. succinate dehydrogenase (methylmenaquinol 7: 0proton) (EC 1.3.5.1), encoded by CP001095_1_1756 or CP001095_1_911.
- ATP + Propionate <-> ADP + Propionyl phosphate in the cytosol. ATP:propanoate phosphotransferase (EC 2.7.2.15, 2.7.2.1), encoded by CP001095_1_1786 or CP001095_1_2003.
- NAD + 3-Mercaptolactate <-> H+ + NADH + Mercaptopyruvate in the cytosol. 3-Mercaptolactate:NAD+ oxidoreductase (EC 1.1.1.27), encoded by CP001095_1_1091 or CP001095_1_842.
- CoA + 2-Oxobutyrate -> Formate + Propionyl-CoA in the cytosol. propanoyl-CoA:formate C-propanoyltransferase (EC 2.3.1.-, 2.3.1.54), encoded by CP001095_1_1770.

Subsystem: (S)-lactate fermentation to propanoate, acetate and hydrogen